One subsystem of Lactobacillus casei (jmcamza/biotech-strains-gems), a genome-scale metabolic model of Lacticaseibacillus casei: 6 reactions.
The model file names no subsystems; reactions are grouped by the subsystem or pathway that their identifiers have in BiGG, VMH, KEGG or MetaCyc, so a group may be only a fragment of its pathway.

reaction | equation | compartment | EC | gene rule | PMID
B-ketoacyl synthetase (Iso-C14:0) | 14 H+ + 5 Malonyl-CoA + 10 NADPH + Isobutyryl-CoA -> 5 CO2 + 6 CoA + 4 H2O + 10 NADP+ + Fatty acid (Iso-C14:0) | cytosol | 2.3.1.41 | - | -
B-ketoacyl synthetase (Iso-C17:0) | 17 H+ + 6 Malonyl-CoA + 12 NADPH + Isovaleryl-CoA -> 6 CO2 + 7 CoA + 5 H2O + 12 NADP+ + Fatty acid (Iso-C17:0) | cytosol | 2.3.1.41 | - | -
B-ketoacyl synthetase (Anteiso-C17:0) | 17 H+ + 6 Malonyl-CoA + 12 NADPH + 2-Methylbutanoyl-CoA -> 6 CO2 + 7 CoA + 5 H2O + 12 NADP+ + Fatty acid (Anteiso-C17:0) | cytosol | 2.3.1.41 | - | -
B-ketoacyl synthetase (Iso-C15:0) | 14 H+ + 5 Malonyl-CoA + 10 NADPH + Isovaleryl-CoA -> 5 CO2 + 6 CoA + 4 H2O + 10 NADP+ + Fatty acid (Iso-C15:0) | cytosol | 2.3.1.41 | - | -
B-ketoacyl synthetase (Anteiso-C15:0) | 14 H+ + 5 Malonyl-CoA + 10 NADPH + 2-Methylbutanoyl-CoA -> 5 CO2 + 6 CoA + 4 H2O + 10 NADP+ + Fatty acid (Anteiso-C15:0) | cytosol | 2.3.1.41 | - | -
B-ketoacyl synthetase (Iso-C16:0) | 17 H+ + 6 Malonyl-CoA + 12 NADPH + Isobutyryl-CoA -> 6 CO2 + 7 CoA + 5 H2O + 12 NADP+ + Fatty acid (iso-C16:0) | cytosol | 2.3.1.41 | - | -

Subsystem: Fatty acid synthesis